Path2Models BMID000000141125: Cyanoamino acid metabolism
Organism: Haliscomenobacter hydrossis (strain ATCC 27775 / DSM 1100 / LMG 10767 / O)
10 reactions and 22 genes.
The model assigns no subsystems; reactions are grouped by the KEGG pathway of their KEGG reaction, so a group may be only a fragment of its pathway. Arrows are two-way because the pipeline did not curate directions.

- (6R)-5,10-methylenetetrahydrofolate + H2O + glycine ⇌ L-serine + (6S)-5,6,7,8-tetrahydrofolate in the intracellular. 5,10-Methylenetetrahydrofolate:glycine hydroxymethyltransferase (EC 2.1.2.1), encoded by Halhy_2715 or Halhy_3617 or MetaCyc_GI21_2737_MONOMER. KEGG R00945.
- H2O + gamma-Glutamyl-beta-cyanoalanine ⇌ H(+) + 3-cyano-L-alaninate + L-glutamate in the intracellular. (5-Glutamyl)-peptide:amino-acid 5-glutamyltransferase (EC 2.3.2.2), encoded by Halhy_0594 or Halhy_3998 or Halhy_5999. KEGG R03970.
- H2O + gamma-glutamyl-beta-aminopropiononitrile ⇌ β-aminopropionitrile + L-glutamate in the intracellular. gamma-Glutamyl-beta-aminopropiononitrile amidohydrolase (EC 2.3.2.2), encoded by Halhy_0594 or Halhy_3998 or Halhy_5999. KEGG R03971.
- H2O + linamarin ⇌ beta-D-glucose + 2-hydroxy-2-methylpropanenitrile in the intracellular. RXN-5341.c (EC 3.2.1.21), encoded by Halhy_0443 or Halhy_1045 or Halhy_3927 or Halhy_4636 or Halhy_6472 or MetaCyc_GI21_3962_MONOMER or MetaCyc_GI21_4679_MONOMER or MetaCyc_GI21_6532_MONOMER. KEGG R10040.
- beta-D-glucose + (2R)-2-hydroxy-2-methylbutanenitrile ⇌ lotaustralin + H2O in the intracellular. RXN-9674.c (EC 3.2.1.21), encoded by Halhy_0443 or Halhy_1045 or Halhy_3927 or Halhy_4636 or Halhy_6472 or MetaCyc_GI21_3962_MONOMER or MetaCyc_GI21_4679_MONOMER or MetaCyc_GI21_6532_MONOMER. KEGG R10039.
- H2O + dhurrin ⇌ beta-D-glucose + (S)-4-hydroxymandelonitrile in the intracellular. RXN-9588.c (EC 3.2.1.-, 3.2.1.21), encoded by Halhy_0443 or Halhy_1045 or Halhy_3927 or Halhy_4636 or Halhy_6472. KEGG R10035.
- H2O + (R)-amygdalin ⇌ (R)-prunasin + D-glucopyranose in the intracellular. amygdalin beta-glucosidase (EC 3.2.1.117, 3.2.1.21), encoded by Halhy_0443 or Halhy_1045 or Halhy_3927 or Halhy_4636 or Halhy_6472. KEGG R02985.
- H2O + (R)-prunasin ⇌ mandelonitrile + D-glucopyranose in the intracellular. (R)-Prunasin beta-D-glucohydrolase (EC 3.2.1.118, 3.2.1.21), encoded by Halhy_0443 or Halhy_1045 or Halhy_3927 or Halhy_4636 or Halhy_6472. KEGG R02558.
- NH4(+) + L-aspartate(1-) ⇌ L-asparagine zwitterion + H2O in the intracellular. L-Asparagine amidohydrolase (EC 3.5.1.1, 3.5.1.38, 3.5.5.4), encoded by Halhy_5128 or Halhy_0374 or Halhy_2892 or Halhy_5440 or MetaCyc_GI21_5177_MONOMER. KEGG R00485.
- H(+) + diphosphate(3-) + AMP + L-asparagine zwitterion ⇌ NH4(+) + ATP + L-aspartate(1-) in the intracellular. L-aspartate:ammonia ligase (AMP-forming) (EC 6.3.1.1, 6.3.5.4), encoded by Halhy_0374 or Halhy_2892 or Halhy_5128 or Halhy_5440 or MetaCyc_GI21_380_MONOMER or MetaCyc_GI21_2916_MONOMER or MetaCyc_GI21_5489_MONOMER. KEGG R00483.

Genes: Halhy_5128, Halhy_0374, Halhy_2892, Halhy_5440, MetaCyc_GI21_5177_MONOMER, Halhy_2715, Halhy_3617, MetaCyc_GI21_2737_MONOMER, Halhy_0594, Halhy_3998, Halhy_5999, Halhy_0443, Halhy_1045, Halhy_3927, Halhy_4636, Halhy_6472, MetaCyc_GI21_3962_MONOMER, MetaCyc_GI21_4679_MONOMER, MetaCyc_GI21_6532_MONOMER, MetaCyc_GI21_380_MONOMER, MetaCyc_GI21_2916_MONOMER, MetaCyc_GI21_5489_MONOMER